miBC2022_Adlercreutzia_aquisgranensis_DSM108611-draft (thh32/MiMiC2): (R)-cysteate degradation
Organism: an organism or community that the file does not name
7 reactions and 3 genes.

1. L-Aspartate:2-oxoglutarate aminotransferase (rxn00260_c0), EC 2.6.1.1
   2-Oxoglutarate + L-Aspartate ⇌ L-Glutamate + Oxaloacetate  (cytosol)
   Genes: NODE_3_length_224018_cov_390.624977_32898_34043

2. L-Phenylalanine:2-oxoglutarate aminotransferase (rxn00493_c0), EC 2.6.1.1, 2.6.1.57, 2.6.1.27
   2-Oxoglutarate + L-Phenylalanine ⇌ L-Glutamate + Phenylpyruvate  (cytosol)
   Genes: NODE_16_length_40998_cov_389.572420_36765_35539 or NODE_16_length_40998_cov_389.572420_18137_17175 or NODE_3_length_224018_cov_390.624977_32898_34043

3. L-Tyrosine:2-oxoglutarate aminotransferase (rxn00527_c0), EC 2.6.1.9
   2-Oxoglutarate + L-Tyrosine ⇌ L-Glutamate + p-hydroxyphenylpyruvate  (cytosol)
   Genes: NODE_16_length_40998_cov_389.572420_18137_17175 or NODE_3_length_224018_cov_390.624977_32898_34043

4. L-Cysteine:2-oxoglutarate aminotransferase (rxn00647_c0), EC 2.6.1.1
   2-Oxoglutarate + L-Cysteine ⇌ L-Glutamate + Mercaptopyruvate  (cytosol)
   Genes: NODE_3_length_224018_cov_390.624977_32898_34043

5. L-Cysteate:2-oxoglutarate aminotransferase (rxn01757_c0), EC 2.6.1.1
   2-Oxoglutarate + L-Cysteate ⇌ L-Glutamate + 3-Sulfopyruvate  (cytosol)
   Genes: NODE_3_length_224018_cov_390.624977_32898_34043

6. 3-Sulfino-L-alanine:2-oxoglutarate aminotransferase (rxn01906_c0), EC 2.6.1.1
   2-Oxoglutarate + 3-Sulfinoalanine ⇌ L-Glutamate + 3-Sulfinopyruvate  (cytosol)
   Genes: NODE_3_length_224018_cov_390.624977_32898_34043

7. L-erythro-4-Hydroxyglutamate:2-oxoglutarate aminotransferase (rxn15507_c0), EC 2.6.1.1
   2-Oxoglutarate + (2S,4R)-2-amino-4-hydroxypentanedioate ⇌ L-Glutamate + (2R)-2-hydroxy-4-oxopentanedioate  (cytosol)
   Genes: NODE_3_length_224018_cov_390.624977_32898_34043